Pathway: Citrate cycle (TCA cycle) - Alteromonas macleodii Balearic Sea AD45
KEGG pathway amb00020
Organism: Alteromonas macleodii Balearic Sea AD45 (Prokaryotes > Bacteria > other Gammaproteobacteria > Alteromonas)
Genes are placed on KEGG's reference pathway by orthology. The organism may not use every step.
Class: Metabolism > Carbohydrate metabolism

The citrate cycle (TCA cycle, Krebs cycle) is an important aerobic pathway for the final steps of the oxidation of carbohydrates and fatty acids. The cycle starts with acetyl-CoA, the activated form of acetate, derived from glycolysis and pyruvate oxidation for carbohydrates and from beta oxidation of fatty acids. The two-carbon acetyl group in acetyl-CoA is transferred to the four-carbon compound of oxaloacetate to form the six-carbon compound of citrate. In a series of reactions two carbons in citrate are oxidized to CO2 and the reaction pathway supplies NADH for use in the oxidative phosphorylation and other metabolic processes. The pathway also supplies important precursor metabolites including 2-oxoglutarate. At the end of the cycle the remaining four-carbon part is transformed back to oxaloacetate. According to the genome sequence data, many organisms seem to lack genes for the full cycle, but contain genes for specific segments.

Citrate cycle (TCA cycle, Krebs cycle) (module M00009, complete in this genome)
1. Acetyl-CoA + Oxaloacetate <=> Citrate. Citrate + CoA <=> Acetyl-CoA + H2O + Oxaloacetate (R00351, EC 2.3.3.1, 2.3.3.5). Catalysed by citrate synthase: AMBAS45_09635; 2-methylcitrate synthase: AMBAS45_15295.
2. Citrate <=> Isocitrate. Citrate <=> cis-Aconitate + H2O (R01325, EC 4.2.1.3). Catalysed by aconitate hydratase 2 / 2-methylisocitrate dehydratase: AMBAS45_03365, AMBAS45_03395; aconitate hydratase A / 2-methylisocitrate dehydratase: AMBAS45_01630. Then: Isocitrate <=> cis-Aconitate + H2O (R01900, EC 4.2.1.3). Catalysed by aconitate hydratase 2 / 2-methylisocitrate dehydratase: AMBAS45_03365, AMBAS45_03395; aconitate hydratase A / 2-methylisocitrate dehydratase: AMBAS45_01630. Alternatively: Citrate <=> Isocitrate (R01324, EC 4.2.1.3). Catalysed by aconitate hydratase 2 / 2-methylisocitrate dehydratase: AMBAS45_03365, AMBAS45_03395; aconitate hydratase A / 2-methylisocitrate dehydratase: AMBAS45_01630.
3. Isocitrate => 2-Oxoglutarate. Isocitrate + NADP+ <=> Oxalosuccinate + NADPH + H+ (R01899, EC 1.1.1.42). Catalysed by isocitrate dehydrogenase: AMBAS45_09085. Then: Oxalosuccinate <=> 2-Oxoglutarate + CO2 (R00268, EC 1.1.1.42). Catalysed by isocitrate dehydrogenase: AMBAS45_09085. Alternatively: Isocitrate + NADP+ <=> 2-Oxoglutarate + CO2 + NADPH + H+ (R00267, EC 1.1.1.42). Catalysed by isocitrate dehydrogenase: AMBAS45_09085. Alternatively: Isocitrate + NAD+ <=> 2-Oxoglutarate + CO2 + NADH + H+ (R00709, EC 1.1.1.41). Catalysed by isocitrate dehydrogenase (NAD+): AMBAS45_04620.
4. 2-Oxoglutarate + Enzyme N6-(lipoyl)lysine => [Dihydrolipoyllysine-residue succinyltransferase] S-succinyldihydrolipoyllysine. 2-Oxoglutarate + Thiamin diphosphate <=> 3-Carboxy-1-hydroxypropyl-ThPP + CO2 (R00621, EC 1.2.4.2). Catalysed by 2-oxoglutarate dehydrogenase E1 component: sucA (AMBAS45_09660). Then: 3-Carboxy-1-hydroxypropyl-ThPP + Enzyme N6-(lipoyl)lysine <=> [Dihydrolipoyllysine-residue succinyltransferase] S-succinyldihydrolipoyllysine + Thiamin diphosphate (R03316, EC 1.2.4.2). Catalysed by 2-oxoglutarate dehydrogenase E1 component: sucA. Alternatively: 2-Oxoglutarate + Enzyme N6-(lipoyl)lysine <=> [Dihydrolipoyllysine-residue succinyltransferase] S-succinyldihydrolipoyllysine + CO2 (R01700, EC 1.2.4.2). Catalysed by 2-oxoglutarate dehydrogenase E1 component: sucA.
5. [Dihydrolipoyllysine-residue succinyltransferase] S-succinyldihydrolipoyllysine <=> Succinyl-CoA + Enzyme N6-(dihydrolipoyl)lysine. Succinyl-CoA + Enzyme N6-(dihydrolipoyl)lysine <=> CoA + [Dihydrolipoyllysine-residue succinyltransferase] S-succinyldihydrolipoyllysine (R02570, EC 2.3.1.61). Catalysed by 2-oxoglutarate dehydrogenase E2 component (dihydrolipoamide succinyltransferase): AMBAS45_09665.
6. Enzyme N6-(dihydrolipoyl)lysine <=> Enzyme N6-(lipoyl)lysine. Enzyme N6-(dihydrolipoyl)lysine + NAD+ <=> Enzyme N6-(lipoyl)lysine + NADH + H+ (R07618, EC 1.8.1.4). Catalysed by dihydrolipoyl dehydrogenase: AMBAS45_14535.
7. Succinyl-CoA <=> Succinate. ATP + Succinate + CoA <=> ADP + Orthophosphate + Succinyl-CoA (R00405, EC 6.2.1.5). Catalysed by succinyl-CoA synthetase alpha subunit: AMBAS45_09675; succinyl-CoA synthetase beta subunit: AMBAS45_09670.
8. Succinate <=> Fumarate. Quinone + Succinate <=> Hydroquinone + Fumarate (R02164, EC 1.3.5.1). Catalysed by succinate dehydrogenase flavoprotein subunit: sdhA (AMBAS45_09650); succinate dehydrogenase iron-sulfur subunit: AMBAS45_09655; succinate dehydrogenase cytochrome b subunit: AMBAS45_09640; succinate dehydrogenase membrane anchor subunit: AMBAS45_09645.
9. Fumarate <=> (S)-Malate. (S)-Malate <=> Fumarate + H2O (R01082, EC 4.2.1.2). Catalysed by fumarate hydratase, class I: AMBAS45_09965; fumarate hydratase, class II: AMBAS45_15495.
10. (S)-Malate <=> Oxaloacetate. (S)-Malate + NAD+ <=> Oxaloacetate + NADH + H+ (R00342, EC 1.1.1.37). Catalysed by malate dehydrogenase: AMBAS45_16780.

Pyruvate oxidation, pyruvate => acetyl-CoA (module M00307, complete in this genome)
1. Pyruvate + Thiamin diphosphate => 2-(alpha-Hydroxyethyl)thiamine diphosphate. Pyruvate + Thiamin diphosphate <=> 2-(alpha-Hydroxyethyl)thiamine diphosphate + CO2 (R00014, EC 1.2.4.1). Catalysed by pyruvate dehydrogenase E1 component: aceE (AMBAS45_14545).
2. 2-(alpha-Hydroxyethyl)thiamine diphosphate + Enzyme N6-(lipoyl)lysine <=> [Dihydrolipoyllysine-residue acetyltransferase] S-acetyldihydrolipoyllysine + Thiamin diphosphate (R03270, EC 1.2.4.1). Catalysed by pyruvate dehydrogenase E1 component: aceE.
3. [Dihydrolipoyllysine-residue acetyltransferase] S-acetyldihydrolipoyllysine <=> Acetyl-CoA + Enzyme N6-(dihydrolipoyl)lysine. Acetyl-CoA + Enzyme N6-(dihydrolipoyl)lysine <=> CoA + [Dihydrolipoyllysine-residue acetyltransferase] S-acetyldihydrolipoyllysine (R02569, EC 2.3.1.12). Catalysed by pyruvate dehydrogenase E2 component (dihydrolipoyllysine-residue acetyltransferase): AMBAS45_14540.
- Alternative to steps 1-3: Pyruvate => Acetyl-CoA. Pyruvate + CoA + NAD+ <=> Acetyl-CoA + CO2 + NADH + H+ (R00209, EC 1.2.1.104). Catalysed by pyruvate dehydrogenase E1 component: aceE; dihydrolipoyl dehydrogenase: AMBAS45_14535; pyruvate dehydrogenase E2 component (dihydrolipoyllysine-residue acetyltransferase): AMBAS45_14540.
4. Enzyme N6-(dihydrolipoyl)lysine <=> Enzyme N6-(lipoyl)lysine. Reaction R07618 (AMBAS45_14535), as in step 6 of module M00009.

Further reactions
- Oxaloacetate => Phosphoenolpyruvate. ATP + Oxaloacetate <=> ADP + Phosphoenolpyruvate + CO2 (R00341, EC 4.1.1.49). Catalysed by phosphoenolpyruvate carboxykinase (ATP): AMBAS45_19150.

Compounds on the reference map, across all species
Pyruvate; Acetyl-CoA; 2-Oxoglutarate; Oxaloacetate; Succinate; Thiamin diphosphate; Phosphoenolpyruvate; Succinyl-CoA; Fumarate; (S)-Malate; Citrate; Isocitrate; cis-Aconitate; 2-(alpha-Hydroxyethyl)thiamine diphosphate; Oxalosuccinate; 3-Carboxy-1-hydroxypropyl-ThPP; Enzyme N6-(lipoyl)lysine; Enzyme N6-(dihydrolipoyl)lysine; [Dihydrolipoyllysine-residue succinyltransferase] S-succinyldihydrolipoyllysine; [Dihydrolipoyllysine-residue acetyltransferase] S-acetyldihydrolipoyllysine

Modules complete in this genome
- Citrate cycle, first carbon oxidation, oxaloacetate => 2-oxoglutarate (M00010)
- Citrate cycle, second carbon oxidation, 2-oxoglutarate => oxaloacetate (M00011)
- Gluconeogenesis, oxaloacetate => fructose-6P (M00003)
- Citrate cycle (TCA cycle, Krebs cycle) (M00009)
- Pyruvate oxidation, pyruvate => acetyl-CoA (M00307)
- Methylcitrate cycle (M00982)

Related pathways
- Glycolysis / Gluconeogenesis; Ascorbate and aldarate metabolism; Fatty acid biosynthesis; Fatty acid degradation; Oxidative phosphorylation; Arginine biosynthesis; Alanine, aspartate and glutamate metabolism; Valine, leucine and isoleucine degradation; Tyrosine metabolism; D-Amino acid metabolism; Glyoxylate and dicarboxylate metabolism
